AGORA2 Staphylococcus epidermidis NIHLM015: Phenylalanine metabolism
Organism: Staphylococcus epidermidis NIHLM015
12 reactions and 14 genes.

1. 3-deoxy-D-arabino-heptulosonate 7-phosphate synthetase, EC 4.1.2.15
   D-Erythrose 4-phosphate + Water + Phosphoenolpyruvate → 2-Dehydro-3-deoxy-D-arabino-heptonate 7-phosphate + hydrogenphosphate  (cytosol)
   Genes: unknown genes and HMPREF9978_RS06045
   MetaNetX MNXR1486

2. 3-dehydroquinate synthase, EC 4.2.3.4
   2-Dehydro-3-deoxy-D-arabino-heptonate 7-phosphate → 3-Dehydroquinate + hydrogenphosphate  (cytosol)
   Genes: HMPREF9978_RS07245 or WP_002490992.1
   MetaNetX MNXR1594

3. 3-dehydroquinate dehydratase, irreversible, EC 4.2.1.10
   3-Dehydroquinate → 3-Dehydroshikimate + Water  (cytosol)
   Genes: HMPREF9978_RS10025
   MetaNetX MNXR55233

4. shikimate dehydrogenase, EC 1.1.1.25
   3-Dehydroshikimate + proton + Nicotinamide adenine dinucleotide phosphate - reduced ⇌ Nicotinamide adenine dinucleotide phosphate + Shikimate  (cytosol)
   Genes: HMPREF9978_RS06635 or WP_002446585.1
   MetaNetX MNXR55917

5. shikimate kinase, EC 2.7.1.71
   ATP + Shikimate → ADP + proton + Shikimate 5-phosphate  (cytosol)
   Genes: 979216.3.930_1.peg
   MetaNetX MNXR4842

6. 3-phosphoshikimate 1-carboxyvinyltransferase, EC 2.5.1.19
   Phosphoenolpyruvate + Shikimate 5-phosphate ⇌ 5-O-(1-Carboxyvinyl)-3-phosphoshikimate + hydrogenphosphate  (cytosol)
   Genes: 979216.3.865.peg
   MetaNetX MNXR4464

7. chorismate synthase, EC 4.2.3.5
   5-O-(1-Carboxyvinyl)-3-phosphoshikimate → chorismate + hydrogenphosphate  (cytosol)
   Genes: 979216.3.867_9.peg
   MetaNetX MNXR1160

8. chorismate mutase, EC 5.4.99.5
   chorismate → Prephenate  (cytosol)
   Genes: 979216.3.1111_10.peg
   MetaNetX MNXR1159

9. L-arogenate:2-oxoglutarate aminotransferase, EC 2.6.1.57
   L-Arogenate + Oxaloacetate ⇌ L-aspartate + Prephenate  (cytosol)
   Genes: 979216.3.1313_21.peg or 979216.3.211_17.peg
   MetaNetX MNXR8691

10. prephenate dehydratase, EC 4.2.1.51
   proton + Prephenate → Carbon dioxide + Water + keto-phenylpyruvate  (cytosol)
   Genes: 979216.3.1294_13.peg
   MetaNetX MNXR4404

11. D-Phenylalanine:2-oxoglutarate aminotransferase
   2-Oxoglutarate + D-Phenylalanine ⇌ D-Glutamate + keto-phenylpyruvate  (cytosol)
   Genes: WP_002491777.1

12. Phenylalanine Transaminase, EC 2.6.1.1, 2.6.1.42, 2.6.1.5, 2.6.1.57, 2.6.1.58, 2.6.1.9
   2-Oxoglutarate + L-phenylalanine ⇌ L-glutamate + keto-phenylpyruvate  (cytosol)
   Genes: 979216.3.1313_21.peg or 979216.3.211_17.peg
   Rhea 25155; KEGG R00694; MetaNetX MNXR102631